output_orthofinder_from_HS (PaulineGHG/aucomana): 3,8-divinyl-chlorophyllide a biosynthesis I (aerobic, light-dependent)
Organism: an organism or community that the file does not name
3 reactions and 4 genes.

1. uroporphyrinogen decarboxylase (UROGENDECARBOX-RXN)
   uroporphyrinogen-III + 4 H+ → coproporphyrinogen III + 4 CO2  (cytosol)
   Genes: ECIAI1_4212

2. coproporphyrinogen III oxidase, aerobic (RXN0-1461)
   coproporphyrinogen III + 2 H+ + dioxygen → protoporphyrinogen IX + 2 CO2 + 2 H2O  (cytosol)
   Genes: ECIAI1_2493

3. HemY protein (PROTOPORGENOXI-RXN)
   protoporphyrinogen IX + 3 dioxygen → protoporphyrin IX + 3 hydrogen peroxide  (cytosol)
   Genes: (ECIAI1_3988) or (ECIAI1_4043)

Genes: ECIAI1_3988, ECIAI1_4043, ECIAI1_2493, ECIAI1_4212